One subsystem of 480.345 (emmamglass/PATHGENN), a genome-scale metabolic model of Moraxella catarrhalis: 4 reactions and 4 genes.
The model file names no subsystems; reactions are grouped by the subsystem or pathway that their identifiers have in BiGG, VMH, KEGG or MetaCyc, so a group may be only a fragment of its pathway.
The model names genes by KEGG entries, such as mct:MCR_0091. These are probably homologs, not this organism's own genes.

reaction | equation | compartment | EC | gene rule | PMID
3-hydroxy-5-methylhex-4-enoyl-CoA hydro-lyase | (2E)-5-Methylhexa-2,4-dienoyl-CoA + H2O <-> 3-Hydroxy-5-methylhex-4-enoyl-CoA | cytosol | 4.2.1.-, 4.2.1.17 | mct:MCR_0091 or smic:SmB9_22580 or ecog:FIV45_15430 | -
3-hydroxy-5-methylhex-4-enoyl-CoA:NAD+ oxidoreductase | 3-Hydroxy-5-methylhex-4-enoyl-CoA + NAD <-> 5-Methyl-3-oxo-4-hexenoyl-CoA + NADH + H+ | cytosol | 1.1.1.35 | mct:MCR_0091 | -
3-methylcrotonyl-CoA:acetyl-CoA C-acyltransferase | CoA + 5-Methyl-3-oxo-4-hexenoyl-CoA <-> Acetyl-CoA + Dimethylacryloyl-CoA | cytosol | 2.3.1.-, 2.3.1.16 | mcs:DR90_1803 | -
7-methyl-3-oxo-6-octenoyl-CoA:acetyl-CoA C-acyltransferase | 7-Methyl-3-oxo-6-octenoyl-CoA + CoA <-> 5-Methylhex-4-enoyl-CoA + Acetyl-CoA | cytosol | 2.3.1.-, 2.3.1.16 | mcs:DR90_1803 | -

Subsystem: Geraniol degradation